Lysine biosynthesis in Gardnerella vaginalis JCP7672
Subsystem of 1261060.4 (emmamglass/bacterialvaginosis_interactions), a genome-scale metabolic model of Gardnerella vaginalis JCP7672. It holds 3 reactions and 5 genes.
The model file names no subsystems; reactions are grouped by the subsystem or pathway that their identifiers have in BiGG, VMH, KEGG or MetaCyc, so a group may be only a fragment of its pathway.
The model names genes by KEGG entries, such as sanw:G7063_06460. These are probably homologs, not this organism's own genes.

- meso-2,6-Diaminopimelate + UDP-N-acetylmuramoyl-L-alanyl-D-glutamate + ATP => UDP-N-acetylmuramoyl-L-alanyl-D-gamma-glutamyl-meso-2-6-diaminopimelate + ADP + Phosphate + H+ in the cytosol. Udp-N-Acetylmuramoyl-L-Alanyl-D-Glutamate:(L)-Meso-2,6-Diaminoheptanedioate Gamma-Ligase (Adp-Forming) (EC 6.3.2.13), encoded by sanw:G7063_06460 or bad:BAD_1085.
- Ala-Ala + UDP-N-acetylmuramoyl-L-alanyl-D-gamma-glutamyl-meso-2-6-diaminopimelate + ATP <=> UDP-N-acetylmuramoyl-L-alanyl-D-glutamyl-6-carboxy-L-lysyl-D-alanyl- D-alanine + ADP + Phosphate + H+ in the cytosol. UDP-N-acetylmuramoyl-L-alanyl-D-glutamyl-meso-2,6-diaminopimeloyl-D-alanyl-D-alanine synthetase (EC 6.3.2.10, 6.3.2.15), encoded by slac:SKTS_14590 or gvg:HMPREF0421_20470.
- N-Succinyl-L-2,6-diaminopimelate + H2O <=> Succinate + LL-2,6-Diaminopimelate in the cytosol. N-Succinyl-LL-2,6-diaminoheptanedioate amidohydrolase (EC 3.5.1.18), encoded by sgo:SGO_0459.